One subsystem of Path2Models BMID000000142221, a genome-scale metabolic model of Corynebacterium pseudotuberculosis (strain 1002): 7 reactions and 6 genes.
The model assigns no subsystems; reactions are grouped by the KEGG pathway of their KEGG reaction, so a group may be only a fragment of its pathway. Arrows are two-way because the pipeline did not curate directions.

1. ATP:(R)-glycerate 3-phosphotransferase, EC 2.7.1.31
   H(+) + 3-phospho-D-glycerate + ADP <=> D-glycerate + ATP  (intracellular)
   Genes: Cp1002_1340
   KEGG R01514

2. acyl-CoA:1-acyl-sn-glycerol-3-phosphate 2-O-acyltransferase, EC 2.3.1.51
   a 1,2-diacylglycerol-3-phosphate + CoA <=> 1-acyl-sn-glycerol 3-phosphate + acyl-CoA  (intracellular)
   Genes: Cp1002_1413
   KEGG R02241

3. ATP:glycerone phosphotransferase, EC 2.7.1.29
   H(+) + ADP + glycerone phosphate <=> ATP + glycerone  (intracellular)
   Genes: Cp1002_1058 or Cp1002_1059
   KEGG R01011

4. glycerol:NAD+ 2-oxidoreductase, EC 1.1.1.1, 1.1.1.14, 1.1.1.287, 1.1.1.6, 1.1.99.22
   H(+) + NADH(2-) + glycerone <=> NAD(+) + alditol  (intracellular)
   Genes: Cp1002_1702
   KEGG R01034

5. ATP:glycerol 3-phosphotransferase, EC 2.7.1.30
   H(+) + sn-glycerol 3-phosphate(2-) + ADP <=> ATP + alditol  (intracellular)
   Genes: Cp1002_0092
   KEGG R00847

6. glycerol:NADP+ 2-oxidoreductase (glycerone-forming), EC 1.1.1.-, 1.1.1.156
   H(+) + glycerone + NADPH <=> NADP(+) + alditol  (intracellular)
   Genes: Cp1002_1702
   KEGG R01039

7. sn-glycerol-3-phosphate phosphohydrolase, EC 3.1.3.21
   H2O + sn-glycerol 3-phosphate(2-) <=> alditol + phosphate  (intracellular)
   Genes: Cp1002_0092
   KEGG R00841

Genes: Cp1002_1340, Cp1002_1413, Cp1002_1058, Cp1002_1059, Cp1002_0092, Cp1002_1702

Subsystem: Glycerolipid metabolism